succinate to cytochrome bo oxidase electron transfer in an organism or community that the file does not name
Subsystem of GCF_000154205.1_ASM15420v1_genomic (zimmmermann-kogadeeva-group/GEMsembler), a genome-scale metabolic model of an organism or community that the file does not name. It holds 6 reactions and 2 genes.

reaction | equation | compartment | EC | gene rule | PMID
fumarate reductase | Fumarate + Menaquinol 8 => Succinate + Menaquinone 8 | cytosol | 1.3.5.1 | NZ_DS362235.1_26563_25010 or NZ_DS362248.1_406999_408930 | -
fumarate reductase complex (i.e. FRD, involved in anaerobic respiration, repressed in aerobic respiration) | Succinate + Ubiquinone-8 => Fumarate + Ubiquinol-8 | cytosol | 1.3.5.1 | NZ_DS362235.1_26563_25010 or NZ_DS362248.1_406999_408930 | -
fumarate reductase | Fumarate + 2-Demethylmenaquinol 8 => Succinate + 2-Demethylmenaquinone 8 | cytosol | 1.3.5.1 | NZ_DS362235.1_26563_25010 or NZ_DS362248.1_406999_408930 | -
Succinic dehydrogenase | Succinate + Ubiquinone-6 => Fumarate + Ubiquinol-6 | cytosol | 1.3.5.1 | NZ_DS362235.1_26563_25010 or NZ_DS362248.1_406999_408930 | -
succinate dehydrogenase (menaquinol 7:0 proton) | Fumarate [cytosol] + mql7 [extracellular space] <=> Succinate [cytosol] + Menaquinone 7 [extracellular space] | several | 1.3.5.1 | NZ_DS362235.1_26563_25010 or NZ_DS362248.1_406999_408930 | -
succinate dehydrogenase (methylmenaquinol 7: 0proton) | Fumarate [cytosol] + methymenaquinol 7 [extracellular space] => Succinate [cytosol] + methylmenaquinone 7 [extracellular space] | several | 1.3.5.1 | NZ_DS362235.1_26563_25010 or NZ_DS362248.1_406999_408930 | -

Genes: NZ_DS362235.1_26563_25010, NZ_DS362248.1_406999_408930